Reactions with no subsystem in Pseudomonas putida KT2440 (part 1 of 2)
Subsystem of RA10 (SystemsBioinformatics/pub-data), a genome-scale metabolic model of Pseudomonas putida KT2440. It holds 427 reactions and 550 genes.

1. ferric coprogen ABC transporter (TRANS-RXN-297), EC 3.6.3.34
   ATP + H2O => ADP + H+ + phosphate  (system)
   Genes: PP_2592

2. 2-hydroxyethyldisulfide reductase (RXN0-6256)
   2-hydroxyethyldisulfide + 2 glutathione => 2 2-mercaptoethanol + glutathione disulfide  (system)
   Genes: PP_2933 or PP_4104

3. diffusion of glyceraldehyde (TRANS-RXN0-536)
   <=>
   Genes: PP_1076

4. diguanylate cyclase (RXN0-5359), EC 2.7.7.65
   2 GTP => cyclic di-3',5'-guanylate + 2 diphosphate  (system)
   Genes: PP_0129 or PP_0216 or PP_0798 or PP_1155 or PP_1411 or PP_1494 or PP_2097 or PP_2413 or PP_3932 or PP_4405 or PP_4670

5. phosphodiesterase, c-di-GMP-specific;c-di-GMP phosphodiesterase;cyclic di-GMP phosphodiesterase (RXN0-4181), EC 3.1.4.52
   cyclic di-3',5'-guanylate + H2O => linear dimeric GMP + H+  (system)
   Genes: PP_0337 or PP_0672 or PP_0914 or PP_1144 or PP_1154 or PP_1983 or PP_2258 or PP_3319 or PP_3435 or PP_3581 or PP_3672 or PP_5263

6. adenosylcobinamide kinase;purine triphosphate:adenosylcobinamide phosphotransferase (2.7.1.156-RXN), EC 2.7.1.156
   adenosylcobinamide + NTP => adenosyl-cobinamide phosphate + H+ + NDP  (system)
   Genes: PP_1678

7. transport of 3-hydroxy-trans-cinnamate (TRANS-RXN0-457)
   =>
   Genes: PP_3349

8. 3'CMP phosphatase;cytidine 3' nucleotidase;cytidine 3'-phosphate phosphohydrolase (RXN-14090), EC 3.1.3.6
   cytidine-3'-monophosphate + H2O => cytidine + phosphate  (system)
   Genes: PP_1620
   Evidence: PMID 15489502

9. transport of cobinamide (TRANS-RXN0-283)
   =>
   Genes: PP_1219 or PP_5306 or PP_5307

10. tRNA uridine 4-sulfurtransferase (RXN-18388), EC 2.8.1.4
   ATP + H+ + 2 Reduced-ferredoxins + C15812 + a tRNA containing uridine => AMP + 2 Oxidized-ferredoxins + diphosphate + Sulfur-Carrier-Proteins-ThiI + a 4-thiouracil in tRNA  (system)
   Genes: PP_5045

11. ferredoxin-NADP+ reductase (RXN-17897), EC 1.18.1.2
   NADP+ + H+ + 2 Reduced-ferredoxins <=> NADPH + 2 Oxidized-ferredoxins  (system)
   Genes: PP_4646

12. allothreonine acetaldehyde-lyase (glycine-forming) (RXN0-5234)
   ALLO-THR => acetaldehyde + glycine  (system)
   Genes: PP_0322 or PP_0671

13. 5-carboxymethylaminomethyluridine-tRNA synthase (RXN0-7068)
   an oxidized electron carrier + glycine + GTP + (-)CH2H4folate + H2O + a tRNA uridine34 => DIHYDROFOLATE-GLU-N + A(H2) + GDP + 2 H+ + phosphate + 5-carbo-me-ami-me-ur-34-tRNALeu  (system)
   Genes: PP_0004

14. hydroperoxidase (RXN-8667), EC 1.11.1.21
   A(H2) + hydrogen peroxide => an oxidized electron carrier + 2 H2O  (system)
   Genes: PP_3668

15. aldehyde dehydrogenase (CARBOXYLATE-REDUCTASE-RXN), EC 1.2.99.6
   an oxidized electron carrier + Aldehydes + H2O => Carboxylates + A(H2) + H+  (system)
   Genes: PP_3308 or PP_3309 or PP_3310

16. protein methylthiotransferase (RXN0-6366), EC 2.8.4.4
   A(H2) + Asp(-) + 2 S-adenosyl-L-methionine + S-sulfanyl-[sulfur acceptor] => S-adenosyl-L-homocysteine + an oxidized electron carrier + 5'-deoxyadenosine + L-methionine + 2 H+ + 3-(methylsulfanyl)-L-aspartate residue + Unsulfurated-Sulfur-Acceptors  (system)
   Genes: PP_1197

17. aldose sugar dehydrogenase (RXN0-6371)
   an oxidized electron carrier + Aldoses + H2O => Aldonic-Acids + A(H2) + H+  (system)
   Genes: PP_2198

18. tRNA-specific 2-thiouridylase (RXN0-2023), EC 2.8.1.13
   ATP + A(H2) + TusE-S-sulfanylcysteine + a tRNA uridine34 => AMP + an oxidized electron carrier + diphosphate + H+ + TusE-L-cysteine + a 2-thiouridine in tRNA  (system)
   Genes: PP_4014

19. L-amino acid N-acyltransferase (RXN0-6948), EC 2.3.1.1
   acetyl-CoA + L-methionine => CoA + Nalpha-acetyl-L-methionine + H+  (system)
   Genes: PP_4846

20. S-sulfanyl-[cysteine desulfurase]:[acceptor protein cysteine] sulfurtransferase;[cysteine desulfurase]-S-sulfanylcysteine:[acceptor protein]-cysteine sulfurtransferase (RXN-12587), EC 2.8.1.7
   C15812 + Unsulfurated-Sulfur-Acceptors <=> -Cys- + S-sulfanyl-[sulfur acceptor]  (system)
   Genes: PP_0842 or PP_2435 or PP_4350
   Evidence: PMID 12714048

21. cysteine desulfurase;cysteine desulfurtrase;L-cysteine desulfurase (RXN-12588), EC 2.8.1.7
   L-cysteine + Unsulfurated-Sulfur-Acceptors => L-alanine + S-sulfanyl-[sulfur acceptor]  (system)
   Genes: PP_0842 or PP_2435 or PP_4350

22. transport of ferric dicitrate (ABC-9-RXN), EC 3.6.3.34
   ATP + H2O => ADP + H+ + phosphate  (system)
   Genes: PP_2416

23. Na+/K+:H+ antiporter ChaA;K+ : H+ antiporter;K+ : H+ antiporter KefC;K+ : H+ antiporter KefB (TRANS-RXN-42)
   =>
   Genes: PP_0713 or PP_1354 or PP_3311 or PP_5246

24. 23S rRNA m5U1939 methyltransferase (RXN-11601), EC 2.1.1.190
   23S-rRNA-uracil-1939 + S-adenosyl-L-methionine => 23S-rRNA 5-methyluridine + S-adenosyl-L-homocysteine + H+  (system)
   Genes: PP_1655

25. (S)-2-hydroxybutanoate transporter (TRANS-RXN0-622)
   =>
   Genes: PP_4735

26. choline efflux transporter (TRANS-RXN0-533)
   =>
   Genes: PP_4930

27. (R)-lipoate reductase (RXN-18330)
   dihydrolipoate + NAD+ <=> (R)-lipoate + NADH + H+  (system)
   Genes: PP_4187
   Evidence: PMID 8769129

28. export of Cu+ (TRANS-RXN0-280)
   =>
   Genes: PP_0043 or PP_1384 or PP_2410 or PP_2819 or PP_5386 or PP_5387

29. transport of N-acetyl-beta-D-glucosamine(anhydrous)-N-acetylmuramate (TRANS-RXN0-258)
   =>
   Genes: PP_1355

30. thiosulfate ABC transporter (ABC-7-RXN), EC 3.6.3.25
   ATP + H2O => ADP + H+ + phosphate  (system)
   Genes: PP_4305 or PP_5137 or PP_5168 or PP_5169 or PP_5170 or PP_5171

31. export of Ag+ (TRANS-RXN-90)
   =>
   Genes: PP_0043 or PP_1384 or PP_2410 or PP_2819 or PP_5386 or PP_5387

32. transport of proline (ABC-26-RXN)
   ATP + H2O => ADP + H+ + phosphate  (system)
   Genes: PP_0294 or PP_0295 or PP_2774 or PP_3559

33. D-cystine ABC transporter (TRANS-RXN-290)
   ATP + H2O => ADP + H+ + phosphate  (system)
   Genes: PP_0225 or PP_0226 or PP_0227 or PP_0283 or PP_0656 or PP_1299 or PP_4210 or PP_4425 or PP_4427 or PP_4483 or PP_4750

34. ATP triphosphatase;ATP phosphatase;ATPase (ATPASE-RXN), EC 3.6.1.15, 3.6.1.3
   ATP + H2O => ADP + H+ + phosphate  (system)
   Genes: PP_0719

35. transport of orotate (TRANS-RXN-121C)
   =>
   Genes: PP_1188 or PP_2056 or PP_2255

36. urate:H+ symporter (TRANS-RXN0-530)
   =>
   Genes: PP_4290 or PP_4643

37. L-methionine S-oxide transport (TRANS-RXN0-511)
   ATP + H2O => ADP + H+ + phosphate  (system)
   Genes: PP_0112 or PP_0113 or PP_0114 or PP_0141 or PP_0219 or PP_0220 or PP_0958 or PP_2155 or PP_5110 or PP_5165

38. D-glucarate transporter (TRANS-RXN0-204)
   =>
   Genes: PP_1710 or PP_3600

39. hydroperoxylinolenate reductase (RXN-13945)
   13(S)-HPOTE + NADPH + H+ => (9Z,11E,13S,15Z)-13-hydroxyoctadeca-9,11,15- + NADP+ + H2O  (system)
   Genes: PP_1686 or PP_1874
   Evidence: PMID 11418106

40. transport of molybdate (ABC-19-RXN), EC 3.6.3.29
   ATP + H2O => ADP + H+ + phosphate  (system)
   Genes: PP_3830

41. tRNA m1G37 methyltransferase;tRNA (guanine37-N1)-methyltransferase (RXN-12458), EC 2.1.1.228
   Guanine37-in-tRNA + S-adenosyl-L-methionine => S-adenosyl-L-homocysteine + H+ + an N1-methylguanine37 in tRNA  (system)
   Genes: PP_1464

42. canavanine exporter (TRANS-RXN-325)
   =>
   Genes: PP_0916

43. D-cysteine:H+ symporter (TRANS-RXN-288)
   =>
   Genes: PP_5131

44. transport of ferrichrome (RXN0-1701)
   =>
   Genes: PP_0160 or PP_0350 or PP_1219 or PP_5306 or PP_5307

45. trans-aconitate 2-methyltransferase (RXN0-2441), EC 2.1.1.144
   trans-aconitate + S-adenosyl-L-methionine => S-adenosyl-L-homocysteine + (E)-3-(methoxycarbonyl)pent-2-enedioate  (system)
   Genes: PP_2545

46. sodium:H+ antiporter (TRANS-RXN-130)
   =>
   Genes: PP_4031

47. transport of succinate;succinate:H+ symporter (TRANS-RXN-121)
   <=>
   Genes: PP_1188 or PP_2056 or PP_2255

48. cysteine sulfinate desulfinase (RXN0-279)
   3-sulfinoalanine + H2O => L-alanine + H+ + sulfite  (system)
   Genes: PP_1529

49. thiosulfate sulfurtransferase (RXN0-6385)
   Red-Thioredoxin + thiosulfate <=> hydrogen sulfide + Ox-Thioredoxin + H+ + sulfite  (system)
   Genes: PP_0398

50. O-succinyl-L-homoserine sulfhydrylase (RXN-9384)
   hydrogen sulfide + O-succinyl-L-homoserine => L-homocysteine + H+ + succinate  (system)
   Genes: PP_2001

51. succinatemdashcitramalate CoA-transferase (2.8.3.7-RXN), EC 2.8.3.22
   (S)-citramalate + succinyl-CoA <=> (3S)-citramalyl-CoA + succinate  (system)
   Genes: PP_1475

52. protein-methionine-S-oxide reductase (1.8.4.12-RXN), EC 1.8.4.12
   Ox-Thioredoxin + Protein-L-methionine + H2O <=> (2S)-2-amino-4-[(R)-methylsulfinyl]butanoic acid residue + Red-Thioredoxin  (system)
   Genes: PP_1873

53. periplasmic protein-L-methionine-(R)-S-oxide reductase (RXN-17663)
   ETR-Quinols + (2S)-2-amino-4-[(R)-methylsulfinyl]butanoic acid residue => ETR-Quinones + Protein-L-methionine + H2O  (system)
   Genes: PP_4676

54. glycolate dehydrogenase (RXN0-7229), EC 1.1.99.14
   ETR-Quinones + glycolate => ETR-Quinols + glyoxylate  (system)
   Genes: PP_3745 or PP_3746 or PP_3747

55. periplasmic protein-L-methionine-(S)-S-oxide reductase (RXN-17652)
   ETR-Quinols + (2S)-2-amino-4-[(S)-methylsulfinyl]butanoic acid residue => ETR-Quinones + Protein-L-methionine + H2O  (system)
   Genes: PP_4676

56. D-amino acid dehydrogenase;D-amino-acid:quinone oxidoreductase (deaminating) (RXN-11193), EC 1.4.5.1
   D-Amino-Acids + ETR-Quinones + H2O => 2-Oxo-carboxylates + ammonium + ETR-Quinols  (system)
   Genes: PP_4434 or PP_5270

57. NADPH dehydrogenase (quinone) (RXN0-271), EC 1.6.5.10
   ETR-Quinones + NADPH + H+ => ETR-Quinols + NADP+  (system)
   Genes: PP_4661

58. (S)-2-hydroxybutanoate dehydrogenase (RXN0-7227)
   (S)-2-hydroxybutanoate + ETR-Quinones => 2-oxobutanoate + ETR-Quinols  (system)
   Genes: PP_4736

59. glyoxylate reductase (GLYOXYLATE-REDUCTASE-NADP+-RXN), EC 1.1.1.79
   glyoxylate + NADPH + H+ => glycolate + NADP+  (system)
   Genes: PP_1261 or PP_3376

60. protein-methionine-S-oxide reductase (RXN-8668), EC 1.8.4.11
   (2S)-2-amino-4-[(S)-methylsulfinyl]butanoic acid residue + Red-Thioredoxin => Ox-Thioredoxin + Protein-L-methionine + H2O  (system)
   Genes: PP_0336

61. thiol peroxidase;peroxiredoxin;lipid hydroperoxide peroxidase (RXN0-5468), EC 1.11.1.15
   Alkyl-Hydro-Peroxides + Red-Thioredoxin => Alcohols + Ox-Thioredoxin + H2O  (system)
   Genes: PP_0089 or PP_3587
   Evidence: PMID 12033427

62. methionine sulfoxide reductase;methionine-S-sulfoxide reductase (1.8.4.13-RXN), EC 1.8.4.13
   L-methionine-(S)-S-oxide + Red-Thioredoxin => L-methionine + Ox-Thioredoxin + H2O  (system)
   Genes: PP_0336

63. thioredoxin peroxidase (RXN0-267), EC 1.11.1.16
   hydrogen peroxide + Red-Thioredoxin => Ox-Thioredoxin + 2 H2O  (system)
   Genes: PP_0777

64. methionine-(R)-sulfoxide reductase;methionine sulfoxide reductase (1.8.4.14-RXN), EC 1.8.4.14
   L-methionine-(R)-S-oxide + Red-Thioredoxin => L-methionine + Ox-Thioredoxin + H2O  (system)
   Genes: PP_1873 or PP_1877

65. djenkolate ABC transporter (TRANS-RXN0-508)
   ATP + H2O => ADP + H+ + phosphate  (system)
   Genes: PP_0225 or PP_0226 or PP_0227 or PP_0283 or PP_0656 or PP_1299 or PP_4210 or PP_4425 or PP_4427 or PP_4483 or PP_4750

66. transport of L-alanine (RXN0-5202)
   =>
   Genes: PP_4840
   Evidence: PMID 15221223

67. tRNA (cytidine-2'-O)-ribose methyltransferase (RXN-11860), EC 2.1.1.207
   Cytidine-34-tRNAs + S-adenosyl-L-methionine => 2-O-Methylcytidine-34-tRNAs + S-adenosyl-L-homocysteine + H+  (system)
   Genes: PP_5052

68. 4-hydroxybenzoate:H+ antiport (TRANS-RXN0-233)
   =>
   Genes: PP_0178 or PP_1152 or PP_1266

69. 8-oxo-dGDP diphosphatase;8-oxo-deoxyguanine diphosphate phosphatase (RXN-12816), EC 3.6.1.58
   8-oxo-dGDP + H2O => 8-oxo-dGMP + H+ + phosphate  (system)
   Genes: PP_1348

70. L-arginine transporter (ABC-4-RXN), EC 3.6.3.21
   ATP + H2O => ADP + H+ + phosphate  (system)
   Genes: PP_0280 or PP_0281 or PP_0282 or PP_3594 or PP_3595 or PP_4484 or PP_4485 or PP_4486

71. tRNA threonylcarbamoyladenosine dehydratase (RXN0-7115)
   ATP + N6-L-threonylcarbamoyladenine37-tRNAs => ADP + Cyclic-N6-threonylcarbamoyl-A37-tRNAs + H+ + phosphate  (system)
   Genes: PP_1527

72. transport of L-isoleucine (ABC-15-RXN)
   ATP + H2O => ADP + H+ + phosphate  (system)
   Genes: PP_0615 or PP_0616 or PP_1137 or PP_1138 or PP_1139 or PP_1140 or PP_2748 or PP_2753 or PP_2767 or PP_4844 or PP_4845 or PP_4863 or PP_4864 or PP_4865 or PP_4866 or PP_4867

73. diadenosine tetraphosphatase (3.6.1.41-RXN), EC 3.6.1.41
   5',5'''-diadenosine tetraphosphate + H2O => 2 ADP + 2 H+  (system)
   Genes: PP_0399

74. tRNA pseudouridine55 synthase (RXN-11839), EC 5.4.99.25
   a tRNA uridine55 => a pseudouridine55 in tRNA  (system)
   Genes: PP_4710

75. L-cystine:H+ symporter (TRANS-RXN-285)
   =>
   Genes: PP_5131

76. transport of ferric enterobactin (RXN0-1682)
   =>
   Genes: PP_1219 or PP_2242 or PP_5306 or PP_5307

77. transport of glutathione (RXN0-11)
   ATP + H2O => ADP + H+ + phosphate  (system)
   Genes: PP_3220 or PP_3221 or PP_4453 or PP_4454 or PP_4455

78. branched chain amino acid transporter BrnQ (TRANS-RXN-126B)
   =>
   Genes: PP_4184

79. transport of tellurite (TRANS-RXN0-576)
   =>
   Genes: PP_1743 or PP_2797 or PP_3272
   Evidence: PMID 19368559

80. tRNA m6t6A37 methyltransferase (RXN0-7114)
   N6-L-threonylcarbamoyladenine37-tRNAs + S-adenosyl-L-methionine => S-adenosyl-L-homocysteine + N6-met-threonylcarbamoyl-A37-tRNAs + H+  (system)
   Genes: PP_1189

81. methylthioalkylmalate dehydrogenase (RXNQT-4171), EC 1.1.1.85
   3-[(5'-methylthio)pentyl]malate + NAD+ => CO2 + 8-(methylthio)-2-oxooctanoate + NADH  (system)
   Genes: PP_1988

82. 23S rRNA pseudouridine955/2504/2580 synthase (RXN-11838), EC 5.4.99.24
   23S-rRNA-uridine955-2504-2580 => 23S-rRNA-pseudouridine955-2504-2580  (system)
   Genes: PP_1906

83. phospholipase B;Neuropathy Target Esterase;lysophospholipase (LYSOPHOSPHOLIPASE-RXN), EC 3.1.1.5
   1-Acyl-sn-glycero-3-phosphocholines + H2O => Carboxylates + sn-glycero-3-phosphocholine + H+  (system)
   Genes: PP_2318

84. copper-transporting ATPase (3.6.3.4-RXN), EC 3.6.3.4
   ATP + H2O => ADP + H+ + phosphate  (system)
   Genes: PP_0586

85. xanthine:H+ symporter;xanthine:H+ symporter XanP;xanthine:H+ symporter XanQ (RXN-5076)
   =>
   Genes: PP_3992 or PP_4290 or PP_4643

86. propionate transporter (TRANS-RXN0-505)
   =>
   Genes: PP_4946

87. N-acetylmuramyl-L-alanine amidase;N-acetylmuramoyl-L-alanine amidase (3.4.24.32-RXN), EC 3.5.1.28, 3.4.24.32
   Peptidoglycans + H2O => ditrans,octacis-undecaprenyldiphospho-N-acetyl-(N-acetylglucosaminyl)muramate + CPD-17583  (system)
   Genes: PP_4897
   Evidence: PMID 6126517, 5777325, 809432, 803507

88. leucine exporter;L-leucine:H+ antiport (TRANS-RXN0-270)
   =>
   Genes: PP_1248

89. transport of GlcNAc-1,6-anhMurNAc-L-Ala-gamma-D-Glu-DAP-D-Ala (TRANS-RXN0-226)
   =>
   Genes: PP_1355

90. ABC complex for formation and release of holoCcmE (TRANS-RXN0-162), EC 3.6.3.41
   ATP + H2O => ADP + H+ + phosphate  (system)
   Genes: PP_4323 or PP_4325 or PP_4326 or PP_4327

91. L-leucine transport;transport of L-leucine (ABC-35-RXN)
   ATP + H2O => ADP + H+ + phosphate  (system)
   Genes: PP_0615 or PP_0616 or PP_1137 or PP_1138 or PP_1139 or PP_1140 or PP_1141 or PP_2748 or PP_2753 or PP_2767 or PP_4844 or PP_4845 or PP_4863 or PP_4864 or PP_4865 or PP_4866 or PP_4867

92. transport of 3-(3-hydroxyphenyl)propionate (TRANS-RXN-61)
   =>
   Genes: PP_3349

93. tRNA m2A37 methyltransferase (RXN0-7007)
   2 Reduced-2Fe-2S-Ferredoxins + 2 S-adenosyl-L-methionine + 16S -rRNA adenine => S-adenosyl-L-homocysteine + 5'-deoxyadenosine + L-methionine + 2 Oxidized-2Fe-2S-Ferredoxins + 2-O-methyladenosine1067 in 23S rRNA  (system)
   Genes: PP_0850

94. transport of L-glutamine (ABC-12-RXN), EC 3.6.3.21
   ATP + H2O => ADP + H+ + phosphate  (system)
   Genes: PP_2317 or PP_3735 or PP_4426 or PP_4751 or PP_5023

95. ferrichrome ABC transporter (TRANS-RXN-298), EC 3.6.3.34
   ATP + H2O => ADP + H+ + phosphate  (system)
   Genes: PP_2592

96. K+ transporting ATPase (TRANS-RXN-2), EC 3.6.3.12
   ATP + H2O => ADP + H+ + phosphate  (system)
   Genes: PP_4159 or PP_4160 or PP_4161

97. K+ transporter Kup;K+ channel Kch (TRANS-RXN-143)
   =>
   Genes: PP_1200

98. Na+/K+:H+ antiporter ChaA;Na+ : H+ antiporter;Na+:H+ antiporter (TRANS-RXN-101)
   =>
   Genes: PP_1354

99. transport of a glycerophosphodiester (TRANS-RXN0-573)
   ATP + H2O => ADP + H+ + phosphate  (system)
   Genes: PP_1018 or PP_2260 or PP_2261

100. diffusion of glycine (TRANS-RXN0-537)
   <=>
   Genes: PP_1076

101. peptidyl-prolyl cis-trans isomerase;peptidyl prolyl cis-trans isomerase (PEPTIDYLPROLYL-ISOMERASE-RXN), EC 5.2.1.8
   Peptidylproline (omega=180) <=> Peptidylproline (omega=0)  (system)
   Genes: PP_0403 or PP_0605 or PP_0776 or PP_2299 or PP_2903 or PP_3079 or PP_4541

102. selenate  ABC transporter;selenate ABC transporter (TRANS-RXN0-478)
   ATP + H2O => ADP + H+ + phosphate  (system)
   Genes: PP_4305 or PP_5137 or PP_5168 or PP_5169 or PP_5170 or PP_5171

103. L-phenylalanine:H+ symporter;phenylalanine:H+ symporter PheP (TRANS-RXN-56)
   =>
   Genes: PP_0927 or PP_1059 or PP_4495 or PP_5031

104. 11-deoxycorticosterone reductase (RXN-15607)
   11-deoxycorticosterone + NADH + H+ => 4-pregnen-20,21-diol-3-one + NAD+  (system)
   Genes: PP_2794

105. RNA pyrophosphohydrolase (RXN0-5510)
   H2O + (5')ppp-mRNA => diphosphate + H+ + a 5'-phospho-[mRNA]  (system)
   Genes: PP_5146

106. 5-fluorocytosine deaminase (RXN-14129), EC 3.5.4.1
   5-fluorocytosine + H+ + H2O => ammonium + 5-fluorouracil  (system)
   Genes: PP_3189

107. ATP-dependent lipid A-core flippase (TRANS-RXN-236)
   ATP + H2O => ADP + H+ + phosphate  (system)
   Genes: PP_0167 or PP_2119 or PP_2628 or PP_4935

108. 5-monosubstituted-hydantoin racemase (RXN-9781), EC 5.1.99.5
   D-5-Monosubstituted-Hydantoins <=> L-5-Monosubstituted-Hydantoins  (system)
   Genes: PP_4310

109. (R)-lactate transporter (TRANS-RXN0-515)
   <=>
   Genes: PP_4735

110. arsenite:H+ antiporter (TRANS-RXN0-264)
   =>
   Genes: PP_1929 or PP_2717
   Evidence: PMID 14970228

111. D-gluconate transporter;D-gluconate transprter (TRANS-RXN0-209)
   =>
   Genes: PP_0652 or PP_3417

112. sulfate  ABC transporter;sulfate ABC transporter (ABC-70-RXN), EC 3.6.3.25
   ATP + H2O => ADP + H+ + phosphate  (system)
   Genes: PP_4305 or PP_5137 or PP_5168 or PP_5169 or PP_5170 or PP_5171

113. nucleoside diphosphate kinase;ribonucleoside-diphosphate kinase (NUCLEOSIDE-DIP-KIN-RXN), EC 2.7.4.6
   ATP + Nucleoside-Diphosphates => ADP + Nucleoside-Triphosphates  (system)
   Genes: PP_0849

114. nucleoside triphosphate pyrophosphohydrolase (NUCLEOTIDE-PYROPHOSPHATASE-RXN), EC 3.6.1.9
   Nucleoside-Triphosphates + H2O => Nucleoside-Monophosphates + diphosphate + H+  (system)
   Genes: PP_1657

115. transport of phosphate (ABC-27-RXN), EC 3.6.3.27
   ATP + H2O => ADP + H+ + phosphate  (system)
   Genes: PP_2656 or PP_2657 or PP_2658 or PP_2659 or PP_5326

116. transport of alpha-L-arabinopyranose (TRANS-RXN-40)
   =>
   Genes: PP_2428

117. L-cysteine exporter (RXN0-3), EC 3.6.3.21
   ATP + H2O => ADP + H+ + phosphate  (system)
   Genes: PP_4542

118. L-allo-threonine dehydrogenase (RXN-16000)
   L-allo-threonine + NADP+ => L-2-amino-3-oxobutanoate + NADPH + H+  (system)
   Genes: PP_0488

119. 16S rRNA m3U1498 methyltransferase (RXN-11598), EC 2.1.1.193
   16S rRNA uracil + S-adenosyl-L-methionine => 16S rRNA containing N3-methylated uridine + S-adenosyl-L-homocysteine + H+  (system)
   Genes: PP_4985

120. NADH:menaquinone oxidoreductase (RXN0-7123)
   Menaquinones + NADH + H+ => MQH2 + NAD+  (system)
   Genes: PP_0626

121. dihydroorotate dehydrogenase (RXN0-6491), EC 1.3.5.2
   (S)-dihydroorotate + UQ => orotate + UQH2  (system)
   Genes: PP_2095

122. electron transfer flavoprotein-ubiquinone oxidoreductase (1.5.5.1-RXN), EC 1.5.5.1
   ETF-Reduced + UQ <=> ETF-Oxidized + H+ + UQH2  (system)
   Genes: PP_4203

123. short-chain acyl-CoA dehydrogenase (RXN-13449), EC 1.3.8.1
   ETF-Oxidized + H+ + Saturated-Fatty-Acyl-CoA => ETF-Reduced + trans-2,3-dehydroacyl-CoA  (system)
   Genes: PP_2039 or PP_2216 or PP_3492 or PP_3725

124. diaminopimelate ABC transporter (TRANS-RXN-291)
   ATP + H2O => ADP + H+ + phosphate  (system)
   Genes: PP_0225 or PP_0226 or PP_0227 or PP_0283 or PP_0656 or PP_1299 or PP_4210 or PP_4425 or PP_4427 or PP_4483 or PP_4750

125. L-glutamate:H+ symporter (TRANS-RXN-162)
   =>
   Genes: PP_0137

126. dihydroorotate dehydrogenase (MQ) (RXN0-6554), EC 1.3.5.2
   (S)-dihydroorotate + Menaquinones => MQH2 + orotate  (system)
   Genes: PP_2095

127. 4-nitrobenzaldehyde reductase (RXN0-5141), EC 1.1.1.91
   4-nitrobenzaldehyde + NADPH + H+ => 4-nitrobenzyl alcohol + NADP+  (system)
   Genes: PP_2368 or PP_3671

128. transport of glutamate (TRANS-RXN-122)
   =>
   Genes: PP_0996

129. D-cystine:H+ symporter (TRANS-RXN0-616)
   =>
   Genes: PP_5131

130. Fe2+:H+ antiporter (RXN0-6)
   =>
   Genes: PP_4774

131. arsenate:H+ symporter (TRANS-RXN0-550)
   =>
   Genes: PP_1373 or PP_4103

132. Cystic fibrosis transmembrane conductance regulator (3.6.3.49-RXN), EC 3.6.3.49
   ATP + H2O <=> ADP + H+ + phosphate  (system)
   Genes: PP_0804

133. biotin transporter (TRANS-RXN0-240)
   =>
   Genes: PP_4537
   Evidence: PMID 17301237

134. 3-oxo-chenodeoxycholate 3-dehydrogenase (RXN-17415), EC 1.1.1.393
   isochenodeoxycholate + NADP+ <=> 7alpha-hydroxy-3-oxo-5beta-cholanate + NADPH + H+  (system)
   Genes: PP_1708

135. Zn2+ ABC transporter (ABC-63-RXN)
   ATP + H2O => ADP + H+ + phosphate  (system)
   Genes: PP_0117 or PP_0118 or PP_0120 or PP_3803

136. putrescine/spermidine ABC transporter (ABC-24-RXN), EC 3.6.3.31
   ATP + H2O => ADP + H+ + phosphate  (system)
   Genes: PP_0414 or PP_1722 or PP_3211 or PP_3816

137. D-cysteine ABC transporter (TRANS-RXN-289)
   ATP + H2O => ADP + H+ + phosphate  (system)
   Genes: PP_0225 or PP_0226 or PP_0227 or PP_0283 or PP_0656 or PP_1299 or PP_4210 or PP_4425 or PP_4427 or PP_4483 or PP_4750

138. transport of ferric coprogen (RXN0-1702)
   =>
   Genes: PP_1219 or PP_5306 or PP_5307

139. diffusion of glycerol (TRANS-RXN-131)
   <=>
   Genes: PP_1076

140. transport of malate (TRANS-RXN-121A)
   =>
   Genes: PP_1188 or PP_2056 or PP_2255

141. L-cystine ABC transporter (TRANS-RXN0-593), EC 3.6.3.21
   ATP + H2O => ADP + H+ + phosphate  (system)
   Genes: PP_0225 or PP_0226 or PP_0227 or PP_0283 or PP_0656 or PP_1299 or PP_4210 or PP_4425 or PP_4427 or PP_4483 or PP_4750

142. transport of D-cycloserine (RXN0-5203)
   =>
   Genes: PP_4840
   Evidence: PMID 4574696, 1097389

143. glycolate:cation symporter (RXN0-5111)
   =>
   Genes: PP_1743 or PP_2797 or PP_3272

144. 2,3-diketo-L-gulonate:Na+ symporter (TRANS-RXN0-235)
   =>
   Genes: PP_1167

145. methionine aminopeptidase (3.4.11.18-RXN), EC 3.4.11.18
   Protein-With-N-Terminal-Met + H2O => L-methionine + H+ + C-terminal proteinogenic amino-acid residue  (system)
   Genes: PP_1590

146. methionine transport (TRANS-RXN0-202)
   ATP + H2O => ADP + H+ + phosphate  (system)
   Genes: PP_0112 or PP_0113 or PP_0114 or PP_0141 or PP_0219 or PP_0220 or PP_0958 or PP_2155 or PP_5110 or PP_5165

147. tryptophan:H+ symporter;tryptophan:H+ symporter TnaB;L-tryptophan:H+ symporter (TRANS-RXN-76)
   =>
   Genes: PP_0927 or PP_4495

148. putrescine:H+ symporter PlaP;putrescine:H+ symporter PuuP (TRANS-RXN-69)
   =>
   Genes: PP_1229 or PP_2586 or PP_2802

149. homocystine:H+ symporter (TRANS-RXN-286)
   =>
   Genes: PP_5131

150. acetate:cation symporter (RXN0-1981)
   =>
   Genes: PP_1743 or PP_2797 or PP_3272

151. shikimate:H+ symporter (TRANS-RXN-27)
   =>
   Genes: PP_0057 or PP_2569

152. transport of ferric citrate (RXN0-1684)
   =>
   Genes: PP_0867 or PP_1219 or PP_4613 or PP_5306 or PP_5307

153. homoserine:H+ antiport;homoserine exporter (TRANS-RXN-242)
   =>
   Genes: PP_0198 or PP_2239

154. 2-hydroxycyclohepta-1,4,6-triene-1-carboxyl-CoA thioesterase (RXN0-7103)
   2-hydroxycyclohepta-1,4,6-triene-1-carboxyl-CoA + H2O => CoA + 2-hydroxycyclohepta-1,4,6-triene-1-carboxylate + H+  (system)
   Genes: PP_3285 or PP_3392

155. 23S rRNA pseudouridine2605 synthase (RXN-11836), EC 5.4.99.22
   23S-rRNA-uridine2605 => 23S-rRNA-pseudouridine2605  (system)
   Genes: PP_4496

156. S-methyl-L-methionine transporter (TRANS-RXN0-486)
   =>
   Genes: PP_0660 or PP_3727

157. transport of D-serine (RXN0-5130)
   =>
   Genes: PP_4840
   Evidence: PMID 4574696, 1097389

158. galactonate:H+ symporter (TRANS-RXN0-227)
   =>
   Genes: PP_2651 or PP_2837

159. transport of L-valine (ABC-36-RXN)
   ATP + H2O => ADP + H+ + phosphate  (system)
   Genes: PP_0615 or PP_0616 or PP_1137 or PP_1138 or PP_1139 or PP_1140 or PP_2748 or PP_2753 or PP_2767 or PP_4844 or PP_4845 or PP_4863 or PP_4864 or PP_4865 or PP_4866 or PP_4867

160. transport of D-alanine (TRANS-RXN-62A)
   =>
   Genes: PP_4840

161. transport of L-glutamate (ABC-13-RXN), EC 3.6.3.21
   ATP + H2O => ADP + H+ + phosphate  (system)
   Genes: PP_1068 or PP_1069 or PP_1070 or PP_1071 or PP_1300 or PP_3597 or PP_4749 or PP_5022

162. glycine betaine ABC transporter (TRANS-RXN-283)
   ATP + H2O => ADP + H+ + phosphate  (system)
   Genes: PP_0868 or PP_0869 or PP_0870 or PP_0871 or PP_2595 or PP_2596

163. export of O-acetyl-L-serine;O-acetyl-L-serine exporter (RXN0-1923)
   =>
   Genes: PP_2872

164. L-cysteine ABC transporter (TRANS-RXN-265), EC 3.6.3.21
   ATP + H2O => ADP + H+ + phosphate  (system)
   Genes: PP_0225 or PP_0226 or PP_0227 or PP_0283 or PP_0656 or PP_1299 or PP_4210 or PP_4425 or PP_4427 or PP_4483 or PP_4750

165. branched chain amino acid transporter BrnQ (TRANS-RXN-126)
   =>
   Genes: PP_4184

166. (S)-lactate transporter (TRANS-RXN-104)
   =>
   Genes: PP_4735

167. (S)-NADHX dehydratase (RXN0-6727), EC 4.2.1.136
   ADP + (S)-NADHX => AMP + NADH + H+ + phosphate  (system)
   Genes: PP_4899
   Evidence: PMID 21994945

168. selenite ABC transporter;selenite  ABC transporter (TRANS-RXN0-479)
   ATP + H2O => ADP + H+ + phosphate  (system)
   Genes: PP_4305 or PP_5137 or PP_5168 or PP_5169 or PP_5170 or PP_5171

169. diffusion of urea (TRANS-RXN0-460)
   <=>
   Genes: PP_1076

170. lipid II flippase (TRANS-RXN0-286)
   =>
   Genes: PP_0601 or PP_1336 or PP_4806

171. serine / threonine:Na+ symporter (RXN0-4083)
   =>
   Genes: PP_2443

172. choline:H+ symporter (TRANS-RXN-99)
   =>
   Genes: PP_0229 or PP_3628 or PP_3957 or PP_5061 or PP_5374

173. 4-aminobutyrate:H+ symporter (TRANS-RXN-57)
   =>
   Genes: PP_0284 or PP_2543 or PP_2911 or PP_4106 or PP_4407 or PP_4756

174. adenosine 3'-phosphate phosphohydrolase;3'AMP phosphatase;adenosine 3' nucleotidase (RXN-14126), EC 3.1.3.6
   adenosine 3'-monophosphate + H2O => adenosine + phosphate  (system)
   Genes: PP_1620
   Evidence: PMID 15489502

175. cobinamide ABC transporter (TRANS-RXN-296), EC 3.6.3.33
   ATP + H2O => ADP + H+ + phosphate  (system)
   Genes: PP_2417 or PP_4688

176. tellurite:H+ symporter (TRANS-RXN-280)
   =>
   Genes: PP_1373 or PP_4103

177. transport of cob(I)alamin (RXN0-1565)
   =>
   Genes: PP_1219 or PP_5306 or PP_5307

178. transport of lipopolysaccharide (TRANS-RXN-237)
   =>
   Genes: PP_0953 or PP_0983

179. GTPase;GTPase, ribosome-stimulated;GTP triphosphatase;GTP phosphohydrolase;GTP phosphatase (RXN0-5462), EC 3.6.5.1, 3.6.5.2, 3.6.5.3, 3.6.5.4, 3.6.5.5, 3.6.5.6, 3.6.1.15
   GTP + H2O => GDP + H+ + phosphate  (system)
   Genes: PP_0494 or PP_0857 or PP_1431 or PP_1434 or PP_4639 or PP_4893 or PP_4903

180. transport of L-phenylalanine;L-phenylalanine transport (TRANS-RXN-312), EC 3.6.3.22
   ATP + H2O => ADP + H+ + phosphate  (system)
   Genes: PP_0615 or PP_0616 or PP_1137 or PP_1138 or PP_1139 or PP_1140 or PP_1141 or PP_2748 or PP_2753 or PP_2767 or PP_4844 or PP_4845 or PP_4863 or PP_4864 or PP_4865 or PP_4866 or PP_4867

181. methionine transport (RXN0-4522)
   ATP + H2O => ADP + H+ + phosphate  (system)
   Genes: PP_0112 or PP_0113 or PP_0114 or PP_0141 or PP_0219 or PP_0220 or PP_0958 or PP_2155 or PP_5110 or PP_5165

182. Transport of a dipeptide (ABC-8-RXN)
   ATP + H2O => ADP + H+ + phosphate  (system)
   Genes: PP_0878 or PP_0879 or PP_0880 or PP_0881 or PP_0882 or PP_0884 or PP_0885 or PP_5283

183. transport of D-ribose (ABC-28-RXN), EC 3.6.3.17
   ATP + H2O => ADP + H+ + phosphate  (system)
   Genes: PP_2454 or PP_2456 or PP_2759

184. 16S rRNA m4C1402 methyltransferase (RXN-11638), EC 2.1.1.199
   16S rRNA cytosine + S-adenosyl-L-methionine => 16S-rRNA-N4-methylcytidine1402 + S-adenosyl-L-homocysteine + H+  (system)
   Genes: PP_1329

185. 3'-nucleotidase;nucleoside 3'-monophosphate phosphatase (3-NUCLEOTID-RXN), EC 3.1.3.6
   3-Phosphomonucleotides + H2O => phosphate + Ribonucleosides  (system)
   Genes: PP_1620

186. tRNA (adenine22-N1)-methyltransferase (RXN-12472), EC 2.1.1.217
   S-adenosyl-L-methionine + an adenine22 in tRNA => S-adenosyl-L-homocysteine + H+ + N1-methyladenine22 in tRNA  (system)
   Genes: PP_3495

187. acetyl-CoA C-acyltransferase;3-ketoacyl-CoA thiolase (RXN-17787), EC 2.3.1.16
   CoA + 3-oxo-(11Z)-octadecenoyl-CoA => acetyl-CoA + palmitoleoyl-CoA  (system)
   Genes: PP_0582

188. beta-ketovaleryl-CoA thiolase (RXN-12561), EC 2.3.1.9
   acetyl-CoA + propanoyl-CoA <=> CoA + beta-ketovaleryl-CoA  (system)
   Genes: PP_3754
   Evidence: PMID 21707101

189. maltose O-acetyltransferase (MALTACETYLTRAN-RXN), EC 2.3.1.79
   acetyl-CoA + Maltose => CoA + 6-O-acetyl-alpha-D-glucopyranosyl-(1rarr4)-D-glucose  (system)
   Genes: PP_5163

190. 3-hydroxy acid dehydrogenase (RXN0-2201)
   NADP+ + L-serine => 2-aminomalonate semialdehyde + NADPH + H+  (system)
   Genes: PP_0488

191. nitrite reductase - NADH dependent (RXN-13854), EC 1.7.1.15
   3 NADH + nitrite + 5 H+ => ammonium + 3 NAD+ + 2 H2O  (system)
   Genes: PP_1705
   Evidence: PMID 4147887, 7030314, 6297458, 1435259

192. 16S rRNA pseudouridine516 synthase (RXN-11833), EC 5.4.99.19
   16S-rRNA-uridine516 => 16S-rRNA-pseudouridine516  (system)
   Genes: PP_1409

193. 23S rRNA m6A2030 methyltransferase (RXN0-6998), EC 2.1.1.266
   16S -rRNA adenine + S-adenosyl-L-methionine => 23S-rRNA-N6-m-adenine1618 + S-adenosyl-L-homocysteine + H+  (system)
   Genes: PP_4945

194. acyl-CoA thioesterase;acyl-coA hydrolase (long chain) (ACYL-COA-HYDROLASE-RXN), EC 3.1.2.20
   ACYL-COA + H2O => CoA + Carboxylates + H+  (system)
   Genes: PP_4762 or PP_5331

195. NADH:quinone reductase, FMN dependent (RXN0-6722)
   NADH + H+ + 2 Quinones => NAD+ + 2 Semiquinones  (system)
   Genes: PP_2866 or PP_4538

196. bromoacetate dehalogenase (RXN0-6549)
   bromoacetate + glutathione => bromide + glutathione-S-acetate + H+  (system)
   Genes: PP_1894

197. transport of an aliphatic sulfonate (ABC-56-RXN)
   ATP + H2O => ADP + H+ + phosphate  (system)
   Genes: PP_0237 or PP_0239 or PP_0240 or PP_3229 or PP_3528 or PP_3635

198. 23S rRNA m3Psi1915 methyltransferase (RXN-11592), EC 2.1.1.177
   23S-rRNA-pseudouridine1915 + S-adenosyl-L-methionine => 23S-rRNA-N3-methylpseudouridine1915 + S-adenosyl-L-homocysteine + H+  (system)
   Genes: PP_4808

199. 23S rRNA m1G745 methyltransferase (RXN-11573), EC 2.1.1.187
   23S-rRNA-guanine-745 + S-adenosyl-L-methionine => 23S-rRNA-N1-methylguanine745 + S-adenosyl-L-homocysteine + H+  (system)
   Genes: PP_1524

200. NADH pyrophosphatase (RXN0-4401), EC 3.6.1.22
   NADH + H2O => AMP + reduced beta-nicotinamide D-ribonucleotide + 2 H+  (system)
   Genes: PP_4029

201. flavin transferase (RXN-14461), EC 2.7.1.180
   FAD + -Thr- => AMP + Protein-flavinated-threonines  (system)
   Genes: PP_2150
   Evidence: PMID 23558683

202. glyoxalase III (GLYOXIII-RXN), EC 4.2.1.130
   methylglyoxal + H2O => (R)-lactate + H+  (system)
   Genes: PP_2725

203. glutathione exporter (RXN0-21)
   ATP + H2O => ADP + H+ + phosphate  (system)
   Genes: PP_4542

204. D-fructuronate reductase (RXN-14368)
   (2S,3S,4S)-2,3,4,6-tetrahydroxy-5-oxohexanoate + NADPH + H+ => D-mannonate + NADP+  (system)
   Genes: PP_3926
   Evidence: PMID 22925190

205. deoxyinosine triphosphate pyrophosphatase (RXN0-1602), EC 3.6.1.66
   dITP + H2O => dIMP + diphosphate + H+  (system)
   Genes: PP_5100

206. N-carbamoyl-L-amino-acid hydrolase (3.5.1.87-RXN), EC 3.5.1.87
   N-Carbamoyl-L-Amino-Acids + 2 H+ + H2O => ammonium + CO2 + L-Amino-Acids  (system)
   Genes: PP_0614 or PP_4034

207. UDP-N-acetylmuramate:L-alanyl-gamma-D-glutamyl-meso-diaminoheptanedioate-D-alanine ligase (RXN0-7022), EC 6.3.2.45
   ATP + L-alanyl-gamma-D-glutamyl-meso-2,6-diaminopimeloyl-D-alanine + UDP-N-acetyl-alpha-D-muramate => ADP + H+ + phosphate + UDP-N-acetylmuramoyl-L-alanyl-gamma-D-glutamyl-meso-2,6-diaminopimeloyl-D-alanine  (system)
   Genes: PP_0547

208. 23S rRNA m7G2069 methyltransferase (RXN0-6950), EC 2.1.1.264
   23S-rRNA-guanine-2069 + S-adenosyl-L-methionine => 23S-rRNA-N7-methylguanine-2069 + S-adenosyl-L-homocysteine  (system)
   Genes: PP_2096

209. uroporphyrinogen-III C-methyltransferase (RXN-13403), EC 2.1.1.107
   2 S-adenosyl-L-methionine + uroporphyrinogen-III => 2 S-adenosyl-L-homocysteine + precorrin-2 + H+  (system)
   Genes: PP_3999

210. Mn(III) oxidase;Mn(II) oxidase (RXN-18154)
   4 Mn2+ + 2 oxygen + 4 H2O => 4 MnO2 + 8 H+  (system)
   Genes: PP_3490

211. isopropylmalate dehydrogenase;3-isopropylmalate dehydrogenase (RXN-13158), EC 1.1.1.85
   (2R,3S)-3-isopropylmalate + NAD+ => 4-methyl-2-oxopentanoate + CO2 + NADH  (system)
   Genes: PP_1988

212. dGMP 5'-phosphate phosphohydrolase;dGMP phosphatase (RXN-14142), EC 3.1.3.89
   dGMP + H2O => 2'-deoxyguanosine + phosphate  (system)
   Genes: PP_1620
   Evidence: PMID 15489502

213. precorrin-6B (C5,15) methyltransferase (2.1.1.132-RXN), EC 2.1.1.132
   precorrin-6B + 2 S-adenosyl-L-methionine => 2 S-adenosyl-L-homocysteine + CO2 + precorrin-8x + H+  (system)
   Genes: PP_4830

214. NADH-azoreductase (RXN0-5375)
   methyl red + 2 NADH + 2 H+ => anthranilate + N,N'-dimethyl-p-phenylenediamine + 2 NAD+  (system)
   Genes: PP_2866 or PP_4538

215. 23S rRNA 2'-O-ribose G2251 methyltransferase (RXN-11588), EC 2.1.1.185
   23S-rRNA-guanine-2551 + S-adenosyl-L-methionine => 2-O-methylguanosine2251 in 23S rRNA + S-adenosyl-L-homocysteine + H+  (system)
   Genes: PP_4879

216. ADP-heptose:Kdo2-lipid IVA-heptosyltransferase (RXN0-5057)
   ADP-L-glycero-beta-D-manno-heptose + alpha-Kdo-(2->4)-alpha-Kdo-(2->6)-lipid IVA => ADP + heptosyl-Kdo2-lipid IVA + H+  (system)
   Genes: PP_0342

217. ornithine succinyltransferase (RXN-7561), EC 2.3.1.109
   L-ornithine + succinyl-CoA => CoA + N2-succinyl-L-ornithine + H+  (system)
   Genes: PP_4479 or PP_4480

218. O6-alkylguanine-DNA-alkyltransferase;O-6-methylguanine-DNA methyltransferase (2.1.1.63-RXN), EC 2.1.1.63
   DNA (CONTAINING 6-O-METHYLGUANINE) + PROT-CYS => DNA-Guanines + Protein-S-methyl-L-cysteine  (system)
   Genes: PP_0706 or PP_3017

219. ADP-sugar pyrophosphatase;ADP-ribose pyrophosphatase;ADP-ribose pyrophosphohydrolase (RXN0-1441), EC 3.6.1.53, 3.6.1.13
   ADP-D-ribose + H2O => AMP + ribose-5-phosphate + 2 H+  (system)
   Genes: PP_4919

220. tRNA Um32 methyltransferase (RXN-11867), EC 2.1.1.200
   S-adenosyl-L-methionine + Uridine32-in-tRNA => 2'-O-methyluridine-containing rRNA + S-adenosyl-L-homocysteine + H+  (system)
   Genes: PP_0839

221. D-ribulose 5-phosphate 1-dehydrogenase (RXN0-7141)
   NADH + H+ + D-ribulose 5-phosphate => 1-deoxy-D-xylulose 5-phosphate + NAD+ + H2O  (system)
   Genes: PP_3370
   Evidence: PMID 25326299

222. 23S rRNA pseudouridine746 synthase (RXN-11843), EC 5.4.99.29
   23S-rRNA-uridine746 => 23S-rRNA-pseudouridine746  (system)
   Genes: PP_1731